AGORA 1.03 Bacteroides sp. 2_1_22: Galactose metabolism
Organism: Bacteroides sp. 2_1_22
3 reactions and 33 genes.

- H2O + Lactose -> D-Galactose + D-glucose in the cytosol. b-galactosidase (EC 3.2.1.108, 3.2.1.23), encoded by 469588.3.peg.1010 or 469588.3.peg.1115 or 469588.3.peg.1128 or 469588.3.peg.1347 or 469588.3.peg.142 or 469588.3.peg.1486 or 469588.3.peg.2298 or (469588.3.peg.2302 and 469588.3.peg.2303) or 469588.3.peg.2323 or 469588.3.peg.2395 or 469588.3.peg.2530 or 469588.3.peg.292 or 469588.3.peg.326 or 469588.3.peg.3317 or 469588.3.peg.3318 or (469588.3.peg.3342 and 469588.3.peg.3343) or 469588.3.peg.3528 or 469588.3.peg.3641 or 469588.3.peg.4071 or (469588.3.peg.4549 and 469588.3.peg.4550) or 469588.3.peg.552 or 469588.3.peg.733 or 469588.3.peg.760 or 469588.3.peg.763 or 469588.3.peg.864.
- ATP + D-Galactose -> ADP + (2R,3R,4S,5R,6R)-3,4,5-trihydroxy-6-(hydroxymethyl)oxan-2-yl phosphate + H+ in the cytosol. Galactokinase, encoded by 469588.3.peg.2709.
- UDPglucose <-> UDP-D-galactose(2-) in the cytosol. UDPglucose 4-Epimerase (EC 5.1.3.2), encoded by 469588.3.peg.1915 or 469588.3.peg.2416 or 469588.3.peg.2875 or 469588.3.peg.3786.